Lysine degradation in Bacteroidales bacterium UBA1219
Subsystem of 1950397.0 (lanl/friendlyNets), a genome-scale metabolic model of Bacteroidales bacterium UBA1219. It holds 4 reactions and 4 genes.
The model file names no subsystems; reactions are grouped by the subsystem or pathway that their identifiers have in BiGG, VMH, KEGG or MetaCyc, so a group may be only a fragment of its pathway.

- L-Lysine <-> L-beta-Lysine in the cytosol. L-Lysine 2,3-aminomutase (EC 5.4.3.2), encoded by MDA3821928.1.
- Acetoacetate + Butyryl-CoA <-> Butyrate + Acetoacetyl-CoA in the cytosol. Butanoyl-CoA:acetoacetate CoA-transferase (EC 2.8.3.9), encoded by MDA3821766.1 or MDA3821767.1.
- H2O + NAD + Saccharopine <-> NADH + L-Glutamate + H+ + 2-Aminoadipate 6-semialdehyde in the cytosol. N6-(L-1,3-Dicarboxypropyl)-L-lysine:NAD+ oxidoreductase (EC 1.5.1.9), encoded by MDA3821561.1.
- 2-Oxo-6-aminocaproate -> delta1-Piperideine-2-carboxylate + H2O + H+ in the cytosol. 6-Amino-2-oxohexanoate cyclation, no gene assigned.